Peptidoglycan biosynthesis in Bacillus sp. FJAT-45037
Subsystem of 2011007.0 (lanl/friendlyNets), a genome-scale metabolic model of Bacillus sp. FJAT-45037. It holds 7 reactions and 7 genes.
The model file names no subsystems; reactions are grouped by the subsystem or pathway that their identifiers have in BiGG, VMH, KEGG or MetaCyc, so a group may be only a fragment of its pathway.

reaction | equation | compartment | EC | gene rule | PMID
rxn03141_c0: UDP-N-acetylmuramoyl-L-alanyl-D-glutamyl-L-lysine:alanyl-D-alanine | Ala-Ala + UDP-N-acetylmuramoyl-L-alanyl-gamma-D-glutamyl-L-lysine + ATP → ADP + Phosphate + H+ + UDPMurAc(oyl-L-Ala-D-gamma-Glu-L-Lys-D-Ala-D-Ala) | cytosol | 6.3.2.10 | WP_100373295.1 | -
rxn03903_c0: UDPMurAc(oyl-L-Ala-D-gamma-Glu-L-Lys-D-Ala-D-Ala):undecaprenyl-phosphate phospho-N-acetylmuramoyl-pentapeptide-transferase | Undecaprenylphosphate + UDPMurAc(oyl-L-Ala-D-gamma-Glu-L-Lys-D-Ala-D-Ala) ⇌ MurAc(oyl-L-Ala-D-gamma-Glu-L-Lys-D-Ala-D-Ala)-diphospho- undecaprenol + UMP | cytosol | 2.7.8.13 | WP_100373294.1 | -
rxn03904_c0: UDP-N-acetylmuramoyl-L-alanyl-gamma-D-glutamyl-meso-2,6-diaminopimeloyl-D-alanyl-D-alanine:undecaprenyl-phosphate phospho-N-acetylmuramoyl-pentapeptide-transferase | UDP-N-acetylmuramoyl-L-alanyl-D-glutamyl-6-carboxy-L-lysyl-D-alanyl- D-alanine + Undecaprenylphosphate ⇌ UMP + Undecaprenyl-diphospho-N-acetylmuramoyl-L-alanyl-D-glutamyl-meso-2-6-diaminopimeloyl-D-alanyl-D-alanine | cytosol | 2.7.8.13 | WP_100373294.1 | -
rxn03408_c0: UDP-N-acetyl-D-glucosamine:undecaprenyl-diphospho-N-acetylmuramoyl-L-alanyl-gamma-D-glutamyl-meso-2,6-diaminopimeloyl-D-alanyl-D-alanine 4-beta-N-acetylglucosaminlytransferase | UDP-N-acetylglucosamine + Undecaprenyl-diphospho-N-acetylmuramoyl-L-alanyl-D-glutamyl-meso-2-6-diaminopimeloyl-D-alanyl-D-alanine ⇌ UDP + Undecaprenyl-diphospho-N-acetylmuramoyl--N-acetylglucosamine-L-ala-D-glu-meso-2-6-diaminopimeloyl-D-ala-D-ala | cytosol | 2.4.1.227 | WP_100373291.1 | -
rxn03933_c0: UDP-N-acetyl-D-glucosamine:N-acetyl-alpha-D-muramyl(oyl-L-Ala-gamma-D-Glu-L-Lys-D-Ala-D-Ala)-diphosphoundecaprenol 4-beta-N-acetylglucosaminlytransferase | UDP-N-acetylglucosamine + MurAc(oyl-L-Ala-D-gamma-Glu-L-Lys-D-Ala-D-Ala)-diphospho- undecaprenol ⇌ UDP + Undecaprenyl-diphospho-N-acetylmuramoyl-(N-acetylglucosamine)-L-alanyl-gamma-D-glutamyl-L-lysyl-D-alanyl-D-alanine | cytosol | 2.4.1.227 | WP_100373291.1 | -
rxn03407_c0: Undecaprenyl-diphospho-N-acetylmuramoyl-(N-acetylglucosamine)-L-alanyl-gamma-D-glutamyl-L-lysyl-D-alanyl-D-alanine:ammonia ligase (ADP-forming) | Undecaprenyl-diphospho-N-acetylmuramoyl-(N-acetylglucosamine)-L-alanyl-gamma-D-glutamyl-L-lysyl-D-alanyl-D-alanine + ATP + NH3 → Undecaprenyl-diphospho-N-acetylmuramoyl-(N-acetylglucosamine)-L-alanyl-D-isoglutaminyl-L-lysyl-D-alanyl-D-alanine + ADP + Phosphate + H+ | cytosol | 6.3.5.- | WP_100374266.1 or WP_100373113.1 | -
rxn03901_c0: Undecaprenyl-diphosphate phosphohydrolase | H2O + Bactoprenyl diphosphate → Phosphate + 2 H+ + Undecaprenylphosphate | cytosol | 3.6.1.27 | WP_100372433.1 or WP_100372571.1 | -